Alternate Carbon Metabolism in Saccharomyces cerevisiae S288C
Subsystem of Results_151012_glucose_0.25_iMM904_NADcorrected_1127_FTHFLm (tlawrence3/Tasmanian-Devil), a genome-scale metabolic model of Saccharomyces cerevisiae S288C. It holds 12 reactions and 24 genes.
The model file names no subsystems; reactions are grouped by the subsystem or pathway that their identifiers have in BiGG, VMH, KEGG or MetaCyc, so a group may be only a fragment of its pathway.

- UDPglucose -> 1 3 beta D Glucan + H + UDP in the cytosol. 1 3 beta glucan synthase, encoded by ((ELO2 and GSC2) and GAS2) or ((ELO2 and GSC2) and GAS3) or ((ELO2 and FKS3) and GAS3) or ((ELO2 and FKS1) and GAS4) or ((ELO2 and FKS3) and GAS4) or ((ELO2 and GSC2) and GAS5) or ((ELO2 and FKS1) and GAS5) or ((ELO2 and FKS3) and GAS5) or ((ELO2 and FKS1) and GAS2) or ((ELO2 and FKS3) and GAS2) or ((ELO2 and GSC2) and GAS4) or ((ELO2 and FKS1) and GAS3) or ((ELO2 and GSC2) and GAS1) or ((ELO2 and FKS1) and GAS1) or ((ELO2 and FKS3) and GAS1).
- Adenosine + H2O -> Adenine + D_Ribose in the cytosol. Adenosine hydrolase (EC 3.2.2.1, 3.2.2.7, 3.2.2.8), encoded by URH1.
- ATP + D_Ribose -> ADP + H + alpha D Ribose 5 phosphate in the cytosol. Ribokinase (EC 2.7.1.15), encoded by RBK1.
- Acetaldehyde + H2O + NADP+ -> Acetate + 2 H + Nicotinamide adenine dinucleotide phosphate reduced in the cytosol. Aldehyde dehydrogenase (acetaldehyde, NADP) (EC 1.2.1.-, 1.2.1.4, 1.2.1.5), encoded by ALD6.
- H2O + Pectin -> D_Galacturonate in the extracellular space. Endopolygalacturonase  extracellular, encoded by PGU1.
- Glycerol 3 phosphate + H2O -> Glycerol + Phosphate in the cytosol. Glycerol-3-phosphatase (EC 3.1.3.2, 3.1.3.21), encoded by GPP2 or GPP1.
- D Glucosamine 6 phosphate + H2O -> D Fructose 6 phosphate + Ammonium in the cytosol. Glucosamine-6-phosphate deaminase (EC 3.5.99.6), no gene assigned.
- D Mannose 6 phosphate <-> D Fructose 6 phosphate in the cytosol. Mannose-6-phosphate isomerase (EC 5.3.1.8), encoded by PMI40.
- UDPglucose -> Glycogen + H + UDP in the cytosol. Glycogen synthase  UDPGlc, encoded by (GLG1 and GSY2) or (GLG1 and GSY1) or (GLG2 and GSY1) or (GLG2 and GSY2).
- D Glucose 1 phosphate <-> D Glucose 6 phosphate in the cytosol. Phosphoglucomutase (EC 5.4.2.2, 5.4.2.5, 5.4.2.8), encoded by PGM1 or PGM2.
- D Mannose 1 phosphate <-> D Mannose 6 phosphate in the cytosol. Phosphomannomutase (EC 5.4.2.8), encoded by SEC53.
- NAD+ + L_Sorbitol -> H + Nicotinamide adenine dinucleotide reduced + L_Sorbose in the cytosol. L sorbitol dehydrogenase  L sorbose producing (EC 1.1.1.14), encoded by SOR1.

Genes: ELO2, GSC2, GAS2, GAS3, FKS3, FKS1, GAS4, GAS5, GAS1, URH1, ALD6, PGU1, GPP2, GPP1, GLG1, GSY2, GSY1, GLG2, PMI40, PGM1, PGM2, SEC53, RBK1, SOR1